filtered-Reactions.tbl (DriesClose/Validation-PaRMMoSaHN): coenzyme A biosynthesis II (eukaryotic)
Organism: an organism or community that the file does not name
3 reactions and 3 genes.

reaction | equation | compartment | EC | gene rule | PMID
rxn02341_c0: N-[(R)-4'-Phosphopantothenoyl]-L-cysteine carboxy-lyase | H+ + (R)-4'-Phosphopantothenoyl-L-cysteine -> CO2 + Phosphopantetheine | cytosol | 4.1.1.36 | MAHDIM_03215 | -
rxn02175_c0: ATP:pantetheine-4'-phosphate adenylyltransferase | ATP + Phosphopantetheine <-> PPi + Dephospho-CoA | cytosol | 2.7.7.3 | MAHDIM_12280 | -
rxn00100_c0: ATP:dephospho-CoA 3'-phosphotransferase | ATP + Dephospho-CoA -> H+ + ADP + CoA | cytosol | 2.7.1.24 | MAHDIM_03745 | -